One subsystem of SRR9275357.asm1 (Gibbons-Lab/2021_microbiome_course_data), a genome-scale metabolic model of an organism or community that the file does not name: 4 reactions and 7 genes.
The model file names no subsystems; reactions are grouped by the subsystem or pathway that their identifiers have in BiGG, VMH, KEGG or MetaCyc, so a group may be only a fragment of its pathway.

reaction | equation | compartment | EC | gene rule | PMID
Methylglyoxal synthase | Dihydroxyacetone phosphate -> Methylglyoxal + Phosphate | cytosol | 4.2.3.3 | k141_25_22 (can also be spontaneous) | -
Aldose reductase (methylglyoxal) | H+ + Methylglyoxal + NADPH -> Acetol cytosol + NADP+ | cytosol | 1.1.1.- | k141_16_29 or k141_35_16 or k141_4_38 or k141_70_25 | -
D-Lactaldehyde:NAD+ 1-oxidoreductase | H+ + Methylglyoxal + NADH -> D-Lactaldehyde + NAD+ | cytosol | 1.1.1.78, 1.1.1.79 | k141_16_29 or k141_4_38 or k141_51_9 | -
Lacaldehyde reductase (R-propane-1,2-diol forming) | H+ + D-Lactaldehyde + NADH <-> (R)-Propane-1,2-diol + NAD+ | cytosol | 1.1.1.77 | k141_33_21 or k141_4_38 | -

Genes: k141_16_29, k141_35_16, k141_4_38, k141_70_25, k141_51_9, k141_33_21, k141_25_22

Subsystem: Methylglyoxal Metabolism